Transport of unknown mechanism in an organism or community that the file does not name
Subsystem of SRR9220527.asm1 (Gibbons-Lab/2021_microbiome_course_data), a genome-scale metabolic model of an organism or community that the file does not name. It holds 3 reactions and 1 gene.
The model file names no subsystems; reactions are grouped by the subsystem or pathway that their identifiers have in BiGG, VMH, KEGG or MetaCyc, so a group may be only a fragment of its pathway.

- Biotin [cytosol] <=> Biotin [extracellular space]. Release of biotin across the basolatral membrane, encoded by k141_22_37.
- 2,3-Dihydroxybenzoate [cytosol] + H+ [cytosol] => 2,3-dihydroxybenzoate [extracellular space]. DH23t, no gene assigned.
- Isobutanol [cytosol] => Isobutanol [extracellular space]. IBTOLt, no gene assigned.